Model Exported from COBRA Toolbox (emilpaulitz/PCM): Glutathione metabolism
Organism: an organism or community that the file does not name
9 reactions and 28 genes.

1. Isocitrate:NADP+ oxidoreductase (decarboxylating) (R00267), EC 1.1.1.42
   NADP+ + Isocitrate <-> NADPH + CO2, carbon dioxide + alpha-Ketoglutarate, 2-Oxoglutarate  (chloroplast)
   Genes: LOC121991882 or LOC121993147 or LOC121995788 or LOC121997111 or lcl_NC_055994.1_prot_XP_042387950.1_477 or lcl_NC_055995.1_prot_XP_042392845.1_595 or lcl_NC_055996.1_prot_XP_042401887.1_379 or lcl_NC_055996.1_prot_XP_042403760.1_2741 or lcl_NC_055997.1_prot_XP_042405493.1_415 or lcl_NC_055997.1_prot_XP_042407293.1_2660

2. glutathione:NADP+ oxidoreductase (R00115), EC 1.8.1.7
   NADPH + H+, proton + Glutathione disulfide -> NADP+ + 2 Glutathione  (chloroplast)
   Genes: LOC121970719 or LOC121975802 or LOC122002171 or LOC122006420

3. glutathione:hydrogen-peroxide oxidoreductase (R00274), EC 1.11.1.9
   Hydrogen peroxide + 2 Glutathione -> 2 H2O, water + Glutathione disulfide  (chloroplast)
   Genes: lcl_NC_055996.1_prot_XP_042402985.1_1773 or lcl_NC_055997.1_prot_XP_042406462.1_1683 or lcl_NC_056000.1_prot_XP_042425213.1_1311 or lcl_NC_056001.1_prot_XP_042431216.1_1204
   Note: Imported from aragem model, gpr from Uniprot

4. L-cysteinylglycine dipeptidase (R00899), EC 3.4.11.1, 3.4.11.2, 3.4.11.23, 3.4.13.-
   H2O, water + Cys-Gly -> Glycine + Cysteine  (chloroplast)
   Genes: LOC121972385 or LOC122031208
   Note: Imported from aragem model, gpr from Uniprot

5. gamma-L-glutamyl-L-cysteine:glycine ligase (ADP-forming) (R00497), EC 6.3.2.3
   Adenosine 5-triphosphate + Glycine + gamma-L-Glutamyl-L-cysteine -> Adenosine 5-diphosphate + Orthophosphate + Glutathione + 2 H+, proton  (chloroplast)
   Note: Imported from aragem model, gpr from Uniprot

6. glutathione:dehydroascorbate oxidoreductase (R01108), EC 1.8.5.1
   2 Glutathione + Dehydroascorbate -> Ascorbate + Glutathione disulfide  (chloroplast)
   Genes: LOC121989275 or LOC122038808
   Note: Imported from aragem model, gpr from Uniprot

7. glutathione gamma-glutamylaminopeptidase (R00494), EC 3.4.19.13
   H2O, water + Glutathione -> Glutamate + Cys-Gly  (chloroplast)
   Genes: unknown gene
   Note: Evidence and GPR from Uniprot or BRENDA

8. L-glutamate:L-cysteine gamma-ligase (ADP-forming) (R00894), EC 6.3.2.2
   Adenosine 5-triphosphate + Glutamate + Cysteine -> Adenosine 5-diphosphate + Orthophosphate + gamma-L-Glutamyl-L-cysteine  (chloroplast)
   Genes: LOC122019803 or LOC122023656 or lcl_NC_056002.1_prot_XP_042433268.1_3431 or lcl_NC_056003.1_prot_XP_042437831.1_3632

9. 5-oxo-L-proline amidohydrolase (ATP-hydrolysing) (R00251), EC 3.5.2.9
   2 H2O, water + Adenosine 5-triphosphate + 5-Oxoproline -> Adenosine 5-diphosphate + Orthophosphate + Glutamate + 2 H+, proton  (chloroplast)
   Genes: Potri.017G124400 or Potri.004G091000
   Note: Evidence and GPR from Uniprot or BRENDA